Pathway: Sulfur relay system - Erwinia sp. LJJL01
KEGG pathway erwl04122
Organism: Erwinia sp. LJJL01 (Prokaryotes > Bacteria > Enterobacteria > Erwinia)
Derived from the reference map by orthology, which does not show that the pathway is active here.
Only part of this genome's gene assignments is listed here.
Class: Genetic Information Processing > Folding, sorting and degradation

Ubiquitin and ubiquitin-like proteins (Ubls) are signalling messengers that control many cellular functions, such as cell proliferation, apoptosis, and DNA repair. It is suggested that Ub-protein modification evolved from prokaryotic sulfurtransfer systems. Molybdenum cofactor (Moco) and thiamin are sulfur-containing cofactors whose biosynthesis includes a key sulfur transfer step that uses unique sulfur carrier proteins, MoaD and ThiS. Ubiquitin, MoaD, and ThiS are all structurally related proteins whose C-termini are activated through adenylation by homologous E1-like enzymes. s2T biosynthesis may share similar chemistry with Moco and thiamin synthesis. In Saccharomyces cerevisiae, Urm1 and Uba4 function as part of a ubl protein conjugation system, though they have sequence homology to bacterial sulfur-transfer enzymes and the ability to function in sulfur transfer.

## Interactions and regulation (reference wiring, genes placed by orthology)
- tusA activates tusD.

## Genes
- sseA (ACLI4M_03530): thiosulfate/3-mercaptopyruvate sulfurtransferase [K01011; EC 2.8.1.1, 2.8.1.2]
- thiI (ACLI4M_15185): tRNA uracil 4-sulfurtransferase [K03151; EC 2.8.1.4]
- mog (ACLI4M_13440): molybdopterin adenylyltransferase [K03831; EC 2.7.7.75]
- tusA (ACLI4M_08425): tRNA 2-thiouridine synthesizing protein A [K04085; EC 2.8.1.-]
- tusD (ACLI4M_07885): tRNA 2-thiouridine synthesizing protein D [K07235; EC 2.8.1.-]
- moeB (ACLI4M_16960): molybdopterin-synthase adenylyltransferase [K21029; EC 2.7.7.80]
